Path2Models BMID000000142521: Biosynthesis of ansamycins
Organism: Corynebacterium glutamicum (strain ATCC 13032 / DSM 20300 / JCM 1318 / LMG 3730 / NCIMB 10025)
1 reaction and 1 gene.
The model assigns no subsystems; reactions are grouped by the KEGG pathway of their KEGG reaction, so a group may be only a fragment of its pathway. Arrows are two-way because the pipeline did not curate directions.

reaction | equation | compartment | EC | gene rule | PMID
MNXR60191_i: sedoheptulose-7-phosphate:D-glyceraldehyde-3-phosphate glycolaldehydetransferase | sedoheptulose 7-phosphate(2-) + 1-deoxy-1-imino-D-erythrose 4-phosphate ⇌ 3-amino-3-deoxy-D-fructose 6-phosphate + D-ribose 5-phosphate | intracellular | 2.2.1.-, 2.2.1.1 | cg1774 | -